# Biosynthesis of secondary metabolites - Acetobacter pasteurianus IFO 3283-07 (part 1 of 2)
KEGG pathway apu01110
Organism: Acetobacter pasteurianus IFO 3283-07 (Prokaryotes > Bacteria > Alphaproteobacteria > Acetobacter)
Projected from a reference pathway through KEGG orthologs, so not all of it need apply to this organism.
Class: Pathway map

Valine/isoleucine biosynthesis, pyruvate => valine / 2-oxobutanoate => isoleucine (module M00019, complete in this genome):
Step 1: Pyruvate <=> (S)-2-Acetolactate. (S)-2-Acetolactate + CO2 <=> 2 Pyruvate (R00226, EC 2.2.1.6). Catalysed by acetolactate synthase I/II/III large subunit: APA07_03810, APA07_19270; acetolactate synthase I/III small subunit: APA07_19260.
Step 2: (S)-2-Acetolactate <=> 3-Hydroxy-3-methyl-2-oxobutanoic acid (R05071, EC 1.1.1.86). Catalysed by ketol-acid reductoisomerase: APA07_19250.
Step 3: 3-Hydroxy-3-methyl-2-oxobutanoic acid <=> (R)-2,3-Dihydroxy-3-methylbutanoate. (R)-2,3-Dihydroxy-3-methylbutanoate + NADP+ <=> 3-Hydroxy-3-methyl-2-oxobutanoic acid + NADPH + H+ (R04440, EC 1.1.1.86). Catalysed by ketol-acid reductoisomerase: APA07_19250.
* Alternative to steps 2-3: (S)-2-Acetolactate => (R)-2,3-Dihydroxy-3-methylbutanoate. (R)-2,3-Dihydroxy-3-methylbutanoate + NADP+ <=> (S)-2-Acetolactate + NADPH + H+ (R04439, EC 1.1.1.86). Catalysed by ketol-acid reductoisomerase: APA07_19250.
Step 4: (R)-2,3-Dihydroxy-3-methylbutanoate <=> 3-Methyl-2-oxobutanoic acid. (R)-2,3-Dihydroxy-3-methylbutanoate <=> 3-Methyl-2-oxobutanoic acid + H2O (R04441, EC 4.2.1.9). Catalysed by dihydroxy-acid dehydratase: APA07_24800.
Step 5: 3-Methyl-2-oxobutanoic acid <=> L-Valine. L-Valine + 2-Oxoglutarate <=> 3-Methyl-2-oxobutanoic acid + L-Glutamate (R01214, EC 2.6.1.42). Catalysed by branched-chain amino acid aminotransferase: APA07_19460, APA07_21420.
Step 6: New starting compound: 2-Oxobutanoate <=> (S)-2-Aceto-2-hydroxybutanoate. Pyruvate + 2-Oxobutanoate <=> (S)-2-Aceto-2-hydroxybutanoate + CO2 (R08648, EC 2.2.1.6). Catalysed by acetolactate synthase I/II/III large subunit: APA07_03810, APA07_19270; acetolactate synthase I/III small subunit: APA07_19260.
Step 7: (S)-2-Aceto-2-hydroxybutanoate <=> (R)-3-Hydroxy-3-methyl-2-oxopentanoate (R05069, EC 1.1.1.86). Catalysed by ketol-acid reductoisomerase: APA07_19250.
Step 8: (R)-3-Hydroxy-3-methyl-2-oxopentanoate <=> (R)-2,3-Dihydroxy-3-methylpentanoate. (R)-2,3-Dihydroxy-3-methylpentanoate + NADP+ <=> (R)-3-Hydroxy-3-methyl-2-oxopentanoate + NADPH + H+ (R05068, EC 1.1.1.86). Catalysed by ketol-acid reductoisomerase: APA07_19250.
Step 9: (R)-2,3-Dihydroxy-3-methylpentanoate <=> (S)-3-Methyl-2-oxopentanoic acid. (R)-2,3-Dihydroxy-3-methylpentanoate <=> (S)-3-Methyl-2-oxopentanoic acid + H2O (R05070, EC 4.2.1.9). Catalysed by dihydroxy-acid dehydratase: APA07_24800.
Step 10: (S)-3-Methyl-2-oxopentanoic acid <=> L-Isoleucine. L-Isoleucine + 2-Oxoglutarate <=> (S)-3-Methyl-2-oxopentanoic acid + L-Glutamate (R02199, EC 2.6.1.42). Catalysed by branched-chain amino acid aminotransferase: APA07_19460, APA07_21420.

Histidine biosynthesis, PRPP => histidine (module M00026, complete in this genome):
Step 1: 5-Phospho-alpha-D-ribose 1-diphosphate <=> 1-(5-Phospho-D-ribosyl)-ATP. 1-(5-Phospho-D-ribosyl)-ATP + Diphosphate <=> ATP + 5-Phospho-alpha-D-ribose 1-diphosphate (R01071, EC 2.4.2.17). Catalysed by ATP phosphoribosyltransferase: APA07_19880; ATP phosphoribosyltransferase regulatory subunit: APA07_03150.
Step 2: 1-(5-Phospho-D-ribosyl)-ATP <=> Phosphoribosyl-AMP. 1-(5-Phospho-D-ribosyl)-ATP + H2O <=> Phosphoribosyl-AMP + Diphosphate (R04035, EC 3.6.1.31). Catalysed by phosphoribosyl-ATP pyrophosphohydrolase: APA07_26560.
Step 3: Phosphoribosyl-AMP <=> 5-(5-Phospho-D-ribosylaminoformimino)-1-(5-phosphoribosyl)-imidazole-4-carboxamide. Phosphoribosyl-AMP + H2O <=> 5-(5-Phospho-D-ribosylaminoformimino)-1-(5-phosphoribosyl)-imidazole-4-carboxamide (R04037, EC 3.5.4.19). Catalysed by phosphoribosyl-AMP cyclohydrolase: APA07_17380.
Step 4: 5-(5-Phospho-D-ribosylaminoformimino)-1-(5-phosphoribosyl)-imidazole-4-carboxamide <=> N-(5'-Phospho-D-1'-ribulosylformimino)-5-amino-1-(5''-phospho-D-ribosyl)-4-imidazolecarboxamide (R04640, EC 5.3.1.16). Catalysed by phosphoribosylformimino-5-aminoimidazole carboxamide ribotide isomerase: hisA (APA07_26540).
Step 5: N-(5'-Phospho-D-1'-ribulosylformimino)-5-amino-1-(5''-phospho-D-ribosyl)-4-imidazolecarboxamide <=> D-erythro-1-(Imidazol-4-yl)glycerol 3-phosphate. N-(5'-Phospho-D-1'-ribulosylformimino)-5-amino-1-(5''-phospho-D-ribosyl)-4-imidazolecarboxamide + L-Glutamine <=> D-erythro-1-(Imidazol-4-yl)glycerol 3-phosphate + 1-(5'-Phosphoribosyl)-5-amino-4-imidazolecarboxamide + L-Glutamate (R04558, EC 4.3.2.10). Catalysed by imidazole glycerol-phosphate synthase subunit HisF: hisF (APA07_26550); imidazole glycerol-phosphate synthase subunit HisH: APA07_26530.
Step 6: D-erythro-1-(Imidazol-4-yl)glycerol 3-phosphate <=> 3-(Imidazol-4-yl)-2-oxopropyl phosphate. D-erythro-1-(Imidazol-4-yl)glycerol 3-phosphate <=> 3-(Imidazol-4-yl)-2-oxopropyl phosphate + H2O (R03457, EC 4.2.1.19). Catalysed by imidazoleglycerol-phosphate dehydratase: APA07_26520.
Step 7: 3-(Imidazol-4-yl)-2-oxopropyl phosphate <=> L-Histidinol phosphate. L-Histidinol phosphate + 2-Oxoglutarate <=> 3-(Imidazol-4-yl)-2-oxopropyl phosphate + L-Glutamate (R03243, EC 2.6.1.9). Catalysed by histidinol-phosphate aminotransferase: APA07_23090.
Step 8: L-Histidinol phosphate <=> L-Histidinol. L-Histidinol phosphate + H2O <=> L-Histidinol + Orthophosphate (R03013, EC 3.1.3.15). Catalysed by histidinol-phosphatase: APA07_11900.
Step 9: L-Histidinol <=> L-Histidinal. L-Histidinol + NAD+ <=> L-Histidinal + NADH + H+ (R03012, EC 1.1.1.23). Catalysed by histidinol dehydrogenase: APA07_19890.
Step 10: L-Histidinal <=> L-Histidine. L-Histidinal + H2O + NAD+ <=> L-Histidine + NADH + H+ (R01163, EC 1.1.1.23). Catalysed by histidinol dehydrogenase: APA07_19890.

Shikimate pathway, phosphoenolpyruvate + erythrose-4P => chorismate (module M00022, complete in this genome):
Step 1: Phosphoenolpyruvate + D-Erythrose 4-phosphate <=> 2-Dehydro-3-deoxy-D-arabino-heptonate 7-phosphate. Phosphoenolpyruvate + D-Erythrose 4-phosphate + H2O <=> 2-Dehydro-3-deoxy-D-arabino-heptonate 7-phosphate + Orthophosphate (R01826, EC 2.5.1.54). Catalysed by 3-deoxy-7-phosphoheptulonate synthase: APA07_19150.
Step 2: 2-Dehydro-3-deoxy-D-arabino-heptonate 7-phosphate <=> 3-Dehydroquinate. 2-Dehydro-3-deoxy-D-arabino-heptonate 7-phosphate <=> 3-Dehydroquinate + Orthophosphate (R03083, EC 4.2.3.4). Catalysed by shikimate kinase / 3-dehydroquinate synthase: APA07_07870.
Step 3: 3-Dehydroquinate <=> 3-Dehydroshikimate. 3-Dehydroquinate <=> 3-Dehydroshikimate + H2O (R03084, EC 4.2.1.10). Catalysed by 3-dehydroquinate dehydratase II: APA07_25190.
Step 4: 3-Dehydroshikimate <=> Shikimate. Shikimate + NADP+ <=> 3-Dehydroshikimate + NADPH + H+ (R02413, EC 1.1.1.25). Catalysed by shikimate dehydrogenase: APA07_08690.
Step 5: Shikimate <=> Shikimate 3-phosphate. ATP + Shikimate <=> ADP + Shikimate 3-phosphate (R02412, EC 2.7.1.71). Catalysed by shikimate kinase / 3-dehydroquinate synthase: APA07_07870.
Step 6: Shikimate 3-phosphate <=> 5-O-(1-Carboxyvinyl)-3-phosphoshikimate. Phosphoenolpyruvate + Shikimate 3-phosphate <=> Orthophosphate + 5-O-(1-Carboxyvinyl)-3-phosphoshikimate (R03460, EC 2.5.1.19). Catalysed by 3-phosphoshikimate 1-carboxyvinyltransferase: APA07_00580.
Step 7: 5-O-(1-Carboxyvinyl)-3-phosphoshikimate <=> Chorismate. 5-O-(1-Carboxyvinyl)-3-phosphoshikimate <=> Chorismate + Orthophosphate (R01714, EC 4.2.3.5). Catalysed by chorismate synthase: APA07_11530.

Tryptophan biosynthesis, chorismate => tryptophan (module M00023, complete in this genome):
Step 1: Chorismate <=> Anthranilate. Chorismate + Ammonia <=> Anthranilate + Pyruvate + H2O (R00985, EC 4.1.3.27). Catalysed by anthranilate synthase component I: APA07_12230; anthranilate synthase component II: APA07_12220. Alternatively: Chorismate + L-Glutamine <=> Anthranilate + Pyruvate + L-Glutamate (R00986, EC 4.1.3.27). Catalysed by anthranilate synthase component I: APA07_12230; anthranilate synthase component II: APA07_12220.
Step 2: Anthranilate <=> N-(5-Phospho-D-ribosyl)anthranilate. N-(5-Phospho-D-ribosyl)anthranilate + Diphosphate <=> Anthranilate + 5-Phospho-alpha-D-ribose 1-diphosphate (R01073, EC 2.4.2.18). Catalysed by anthranilate phosphoribosyltransferase: APA07_12210.
Step 3: N-(5-Phospho-D-ribosyl)anthranilate <=> 1-(2-Carboxyphenylamino)-1-deoxy-D-ribulose 5-phosphate (R03509, EC 5.3.1.24). Catalysed by phosphoribosylanthranilate isomerase: APA07_21730.
Step 4: 1-(2-Carboxyphenylamino)-1-deoxy-D-ribulose 5-phosphate <=> Indoleglycerol phosphate. 1-(2-Carboxyphenylamino)-1-deoxy-D-ribulose 5-phosphate <=> Indoleglycerol phosphate + CO2 + H2O (R03508, EC 4.1.1.48). Catalysed by indole-3-glycerol phosphate synthase: APA07_12200.
Step 5: Indoleglycerol phosphate <=> L-Tryptophan. L-Serine + Indoleglycerol phosphate <=> L-Tryptophan + D-Glyceraldehyde 3-phosphate + H2O (R02722, EC 4.2.1.20). Catalysed by tryptophan synthase alpha chain: APA07_03120; tryptophan synthase beta chain: APA07_03110.

Threonine biosynthesis, aspartate => homoserine => threonine (module M00018, complete in this genome):
Step 1: L-Aspartate <=> 4-Phospho-L-aspartate. ATP + L-Aspartate <=> ADP + 4-Phospho-L-aspartate (R00480, EC 2.7.2.4). Catalysed by aspartate kinase: APA07_11270.
Step 2: 4-Phospho-L-aspartate <=> L-Aspartate 4-semialdehyde. L-Aspartate 4-semialdehyde + Orthophosphate + NADP+ <=> 4-Phospho-L-aspartate + NADPH + H+ (R02291, EC 1.2.1.11). Catalysed by aspartate-semialdehyde dehydrogenase: APA07_00300.
Step 3: L-Aspartate 4-semialdehyde <=> L-Homoserine. L-Homoserine + NAD+ <=> L-Aspartate 4-semialdehyde + NADH + H+ (R01773, EC 1.1.1.3). Catalysed by homoserine dehydrogenase: APA07_21340. Alternatively: L-Homoserine + NADP+ <=> L-Aspartate 4-semialdehyde + NADPH + H+ (R01775, EC 1.1.1.3). Catalysed by homoserine dehydrogenase: APA07_21340.
Step 4: L-Homoserine <=> O-Phospho-L-homoserine. ATP + L-Homoserine <=> ADP + O-Phospho-L-homoserine (R01771, EC 2.7.1.39). Catalysed by homoserine kinase type II: APA07_19760.
Step 5: O-Phospho-L-homoserine <=> L-Threonine. O-Phospho-L-homoserine + H2O <=> L-Threonine + Orthophosphate (R01466, EC 4.2.3.1). Catalysed by threonine synthase: APA07_16770.

Leucine biosynthesis, 2-oxoisovalerate => 2-oxoisocaproate (module M00432, complete in this genome):
Step 1: 3-Methyl-2-oxobutanoic acid + Acetyl-CoA <=> alpha-Isopropylmalate. alpha-Isopropylmalate + CoA <=> Acetyl-CoA + 3-Methyl-2-oxobutanoic acid + H2O (R01213, EC 2.3.3.13). Catalysed by 2-isopropylmalate synthase: APA07_00770.
Step 2: alpha-Isopropylmalate <=> (2R,3S)-3-Isopropylmalate. alpha-Isopropylmalate <=> 2-Isopropylmaleate + H2O (R03968, EC 4.2.1.33). Catalysed by 3-isopropylmalate/(R)-2-methylmalate dehydratase large subunit: APA07_17130; 3-isopropylmalate/(R)-2-methylmalate dehydratase small subunit: APA07_17120. Then: (2R,3S)-3-Isopropylmalate <=> 2-Isopropylmaleate + H2O (R04001, EC 4.2.1.33). Catalysed by 3-isopropylmalate/(R)-2-methylmalate dehydratase large subunit: APA07_17130; 3-isopropylmalate/(R)-2-methylmalate dehydratase small subunit: APA07_17120.
Step 3: (2R,3S)-3-Isopropylmalate => 4-Methyl-2-oxopentanoate. (2R,3S)-3-Isopropylmalate + NAD+ <=> (2S)-2-Isopropyl-3-oxosuccinate + NADH + H+ (R04426, EC 1.1.1.85). Catalysed by 3-isopropylmalate dehydrogenase: APA07_17110. Then: 4-Methyl-2-oxopentanoate + CO2 <=> (2S)-2-Isopropyl-3-oxosuccinate (R01652). Non-enzymatic.

dTDP-L-Rha biosynthesis, Glc-1P => dTDP-L-Rha (module M00793, complete in this genome):
Step 1: D-Glucose 1-phosphate <=> dTDP-glucose. dTTP + D-Glucose 1-phosphate <=> Diphosphate + dTDP-glucose (R02328, EC 2.7.7.24). Catalysed by glucose-1-phosphate thymidylyltransferase: APA07_18070, APA07_25910.
Step 2: dTDP-glucose <=> dTDP-4-oxo-6-deoxy-D-glucose. dTDP-glucose <=> dTDP-4-oxo-6-deoxy-D-glucose + H2O (R06513, EC 4.2.1.46). Catalysed by dTDP-glucose 4,6-dehydratase: APA07_18080, APA07_25900.
Step 3: dTDP-4-oxo-6-deoxy-D-glucose <=> dTDP-4-dehydro-beta-L-rhamnose (R06514, EC 5.1.3.13). Catalysed by dTDP-4-dehydrorhamnose 3,5-epimerase: APA07_25920.
Step 4: dTDP-4-dehydro-beta-L-rhamnose <=> dTDP-L-rhamnose. dTDP-L-rhamnose + NADP+ <=> dTDP-4-dehydro-beta-L-rhamnose + NADPH + H+ (R02777, EC 1.1.1.133). Catalysed by dTDP-4-dehydrorhamnose reductase: APA07_25930.

Cysteine biosynthesis, serine => cysteine (module M00021, complete in this genome):
Step 1: L-Serine <=> O-Acetyl-L-serine. L-Serine + Acetyl-CoA <=> O-Acetyl-L-serine + CoA (R00586, EC 2.3.1.30). Catalysed by serine O-acetyltransferase: APA07_17720.
Step 2: O-Acetyl-L-serine + Hydrogen sulfide <=> L-Cysteine. O-Acetyl-L-serine + Hydrogen sulfide <=> L-Cysteine + Acetate (R00897, EC 2.5.1.47). Catalysed by cysteine synthase: APA07_07480, APA07_22700.

Riboflavin biosynthesis, plants and bacteria, GTP => riboflavin/FMN/FAD (module M00125, partly present):
Step 1: GTP <=> 2,5-Diamino-6-(5-phospho-D-ribosylamino)pyrimidin-4(3H)-one. GTP + 4 H2O <=> Formate + 2,5-Diamino-6-(5-phospho-D-ribosylamino)pyrimidin-4(3H)-one + 2 Orthophosphate (R00425, EC 3.5.4.25). Catalysed by 3,4-dihydroxy 2-butanone 4-phosphate synthase / GTP cyclohydrolase II: APA07_18560.
Step 2: 2,5-Diamino-6-(5-phospho-D-ribosylamino)pyrimidin-4(3H)-one <=> 5-Amino-6-(5'-phosphoribosylamino)uracil. 2,5-Diamino-6-(5-phospho-D-ribosylamino)pyrimidin-4(3H)-one + H2O <=> 5-Amino-6-(5'-phosphoribosylamino)uracil + Ammonia (R03459, EC 3.5.4.26). Catalysed by diaminohydroxyphosphoribosylaminopyrimidine deaminase / 5-amino-6-(5-phosphoribosylamino)uracil reductase: ribD (APA07_18580).
Step 3: 5-Amino-6-(5'-phosphoribosylamino)uracil <=> 5-Amino-6-(5'-phospho-D-ribitylamino)uracil. 5-Amino-6-(5'-phospho-D-ribitylamino)uracil + NADP+ <=> 5-Amino-6-(5'-phosphoribosylamino)uracil + NADPH + H+ (R03458, EC 1.1.1.193). Catalysed by diaminohydroxyphosphoribosylaminopyrimidine deaminase / 5-amino-6-(5-phosphoribosylamino)uracil reductase: ribD.
Step 4: 5-Amino-6-(5'-phospho-D-ribitylamino)uracil <=> 5-Amino-6-(1-D-ribitylamino)uracil. Reaction R07280. No gene is listed for this step.
Step 5: New starting compound: D-Ribulose 5-phosphate <=> L-3,4-Dihydroxybutan-2-one 4-phosphate. D-Ribulose 5-phosphate <=> L-3,4-Dihydroxybutan-2-one 4-phosphate + Formate (R07281, EC 4.1.99.12). Catalysed by 3,4-dihydroxy 2-butanone 4-phosphate synthase / GTP cyclohydrolase II: APA07_18560.
Step 6: 5-Amino-6-(1-D-ribitylamino)uracil + L-3,4-Dihydroxybutan-2-one 4-phosphate <=> 6,7-Dimethyl-8-(D-ribityl)lumazine. 5-Amino-6-(1-D-ribitylamino)uracil + L-3,4-Dihydroxybutan-2-one 4-phosphate <=> 6,7-Dimethyl-8-(D-ribityl)lumazine + 2 H2O + Orthophosphate (R04457, EC 2.5.1.78). Catalysed by 6,7-dimethyl-8-ribityllumazine synthase: APA07_18550.
Step 7: 6,7-Dimethyl-8-(D-ribityl)lumazine <=> Riboflavin. 2 6,7-Dimethyl-8-(D-ribityl)lumazine <=> Riboflavin + 5-Amino-6-(1-D-ribitylamino)uracil (R00066, EC 2.5.1.9). Catalysed by riboflavin synthase: APA07_18570.
Step 8: Riboflavin <=> FMN. ATP + Riboflavin <=> ADP + FMN (R00549, EC 2.7.1.26). Catalysed by riboflavin kinase / FMN adenylyltransferase: ribF (APA07_07370).
Step 9: FMN <=> FAD. ATP + FMN <=> Diphosphate + FAD (R00161, EC 2.7.7.2). Catalysed by riboflavin kinase / FMN adenylyltransferase: ribF.

Heme biosynthesis, plants and bacteria, glutamate => heme (module M00121, partly present):
Step 1: L-Glutamate <=> L-Glutamyl-tRNA(Glu). tRNA(Glu) + L-Glutamate + ATP <=> L-Glutamyl-tRNA(Glu) + Diphosphate + AMP (R05578, EC 6.1.1.17). Catalysed by glutamyl-tRNA synthetase: APA07_07620, APA07_19180.
Step 2: L-Glutamyl-tRNA(Glu) <=> (S)-4-Amino-5-oxopentanoate. Reaction R04109. No gene is listed for this step.
Step 3: (S)-4-Amino-5-oxopentanoate <=> 5-Aminolevulinate. Reaction R02272. No gene is listed for this step.
Step 4: 5-Aminolevulinate <=> Porphobilinogen. 2 5-Aminolevulinate <=> Porphobilinogen + 2 H2O (R00036, EC 4.2.1.24). Catalysed by porphobilinogen synthase: APA07_19380.
Step 5: Porphobilinogen <=> Hydroxymethylbilane. 4 Porphobilinogen + H2O <=> Hydroxymethylbilane + 4 Ammonia (R00084, EC 2.5.1.61). Catalysed by hydroxymethylbilane synthase: APA07_07970.
Step 6: Hydroxymethylbilane <=> Uroporphyrinogen III. Hydroxymethylbilane <=> Uroporphyrinogen III + H2O (R03165, EC 4.2.1.75). Catalysed by uroporphyrinogen-III synthase: APA07_07980.
Step 7: Uroporphyrinogen III <=> Coproporphyrinogen III. Uroporphyrinogen III <=> Coproporphyrinogen III + 4 CO2 (R03197, EC 4.1.1.37). Catalysed by uroporphyrinogen decarboxylase: APA07_26790.
Step 8: Coproporphyrinogen III <=> Protoporphyrinogen IX. Coproporphyrinogen III + Oxygen <=> Protoporphyrinogen IX + 2 CO2 + 2 H2O (R03220, EC 1.3.3.3). Catalysed by coproporphyrinogen III oxidase: APA07_08060. Alternatively: Coproporphyrinogen III + 2 S-Adenosyl-L-methionine <=> Protoporphyrinogen IX + 2 CO2 + 2 L-Methionine + 2 5'-Deoxyadenosine (R06895, EC 1.3.98.3). Catalysed by oxygen-independent coproporphyrinogen III oxidase: APA07_25630.
Step 9: Protoporphyrinogen IX => Protoporphyrin. Protoporphyrinogen IX + 3 Acceptor <=> Protoporphyrin + 3 Reduced acceptor (R12605, EC 1.3.99.-). Catalysed by protoporphyrinogen IX oxidase: APA07_26770.
Step 10: Protoporphyrin <=> Heme. Protoporphyrin + Fe2+ <=> Heme + 2 H+ (R00310, EC 4.98.1.1). Catalysed by protoporphyrin/coproporphyrin ferrochelatase: APA07_25420.

C5 isoprenoid biosynthesis, non-mevalonate pathway (module M00096, partly present):
Step 1: D-Glyceraldehyde 3-phosphate + Pyruvate <=> 1-Deoxy-D-xylulose 5-phosphate. Pyruvate + D-Glyceraldehyde 3-phosphate <=> 1-Deoxy-D-xylulose 5-phosphate + CO2 (R05636, EC 2.2.1.7). Catalysed by 1-deoxy-D-xylulose-5-phosphate synthase: APA07_03970, APA07_14940.
Step 2: 1-Deoxy-D-xylulose 5-phosphate <=> 2-C-Methyl-D-erythritol 4-phosphate. 2-C-Methyl-D-erythritol 4-phosphate + NADP+ <=> 1-Deoxy-D-xylulose 5-phosphate + NADPH + H+ (R05688, EC 1.1.1.267). Catalysed by 1-deoxy-D-xylulose-5-phosphate reductoisomerase: APA07_06540.
Step 3: 2-C-Methyl-D-erythritol 4-phosphate <=> 4-(Cytidine 5'-diphospho)-2-C-methyl-D-erythritol. 2-C-Methyl-D-erythritol 4-phosphate + CTP <=> 4-(Cytidine 5'-diphospho)-2-C-methyl-D-erythritol + Diphosphate (R05633, EC 2.7.7.60). Catalysed by 2-C-methyl-D-erythritol 4-phosphate cytidylyltransferase / 2-C-methyl-D-erythritol 2,4-cyclodiphosphate synthase: ispDF (APA07_17540).
Step 4: 4-(Cytidine 5'-diphospho)-2-C-methyl-D-erythritol <=> 2-Phospho-4-(cytidine 5'-diphospho)-2-C-methyl-D-erythritol. 4-(Cytidine 5'-diphospho)-2-C-methyl-D-erythritol + ATP <=> 2-Phospho-4-(cytidine 5'-diphospho)-2-C-methyl-D-erythritol + ADP (R05634, EC 2.7.1.148). Catalysed by 4-diphosphocytidyl-2-C-methyl-D-erythritol kinase: APA07_04030.
Step 5: 2-Phospho-4-(cytidine 5'-diphospho)-2-C-methyl-D-erythritol <=> 2-C-Methyl-D-erythritol 2,4-cyclodiphosphate. 2-Phospho-4-(cytidine 5'-diphospho)-2-C-methyl-D-erythritol <=> 2-C-Methyl-D-erythritol 2,4-cyclodiphosphate + CMP (R05637, EC 4.6.1.12). Catalysed by 2-C-methyl-D-erythritol 4-phosphate cytidylyltransferase / 2-C-methyl-D-erythritol 2,4-cyclodiphosphate synthase: ispDF.
Step 6: 2-C-Methyl-D-erythritol 2,4-cyclodiphosphate <=> 1-Hydroxy-2-methyl-2-butenyl 4-diphosphate. 2-C-Methyl-D-erythritol 2,4-cyclodiphosphate + 2 Reduced ferredoxin <=> 1-Hydroxy-2-methyl-2-butenyl 4-diphosphate + H2O + 2 Oxidized ferredoxin (R08689, EC 1.17.7.1). Catalysed by (E)-4-hydroxy-3-methylbut-2-enyl-diphosphate synthase: APA07_11300. Alternatively: 1-Hydroxy-2-methyl-2-butenyl 4-diphosphate + H2O + Oxidized flavodoxin <=> 2-C-Methyl-D-erythritol 2,4-cyclodiphosphate + Reduced flavodoxin (R10859, EC 1.17.7.3). Catalysed by (E)-4-hydroxy-3-methylbut-2-enyl-diphosphate synthase: APA07_11300.
Step 7: 1-Hydroxy-2-methyl-2-butenyl 4-diphosphate <=> Isopentenyl diphosphate. 1-Hydroxy-2-methyl-2-butenyl 4-diphosphate + 2 Reduced ferredoxin + 2 H+ <=> Isopentenyl diphosphate + 2 Oxidized ferredoxin + H2O (R05884, EC 1.17.7.4). Catalysed by 4-hydroxy-3-methylbut-2-en-1-yl diphosphate reductase: lytB (APA07_19770).
Step 8: Isopentenyl diphosphate <=> Dimethylallyl diphosphate. Reaction R01123. No gene is listed for this step.

Lysine biosynthesis, DAP aminotransferase pathway, aspartate => lysine (module M00527, partly present):
Step 1: L-Aspartate <=> 4-Phospho-L-aspartate. Reaction R00480 (APA07_11270), as in step 1 of module M00018.
Step 2: 4-Phospho-L-aspartate <=> L-Aspartate 4-semialdehyde. Reaction R02291 (APA07_00300), as in step 2 of module M00018.
Step 3: L-Aspartate 4-semialdehyde <=> (2S,4S)-4-Hydroxy-2,3,4,5-tetrahydrodipicolinate. L-Aspartate 4-semialdehyde + Pyruvate <=> (2S,4S)-4-Hydroxy-2,3,4,5-tetrahydrodipicolinate + H2O (R10147, EC 4.3.3.7). Catalysed by 4-hydroxy-tetrahydrodipicolinate synthase: APA07_11860.
Step 4: (2S,4S)-4-Hydroxy-2,3,4,5-tetrahydrodipicolinate <=> 2,3,4,5-Tetrahydrodipicolinate. 2,3,4,5-Tetrahydrodipicolinate + NAD+ + H2O <=> (2S,4S)-4-Hydroxy-2,3,4,5-tetrahydrodipicolinate + NADH + H+ (R04198, EC 1.17.1.8). Catalysed by 4-hydroxy-tetrahydrodipicolinate reductase: APA07_02920. Alternatively: 2,3,4,5-Tetrahydrodipicolinate + NADP+ + H2O <=> (2S,4S)-4-Hydroxy-2,3,4,5-tetrahydrodipicolinate + NADPH + H+ (R04199, EC 1.17.1.8). Catalysed by 4-hydroxy-tetrahydrodipicolinate reductase: APA07_02920.
Step 5: 2,3,4,5-Tetrahydrodipicolinate <=> LL-2,6-Diaminoheptanedioate. Reaction R07613. No gene is listed for this step.
Step 6: LL-2,6-Diaminoheptanedioate <=> meso-2,6-Diaminoheptanedioate (R02735, EC 5.1.1.7). Catalysed by diaminopimelate epimerase: APA07_24660.
Step 7: meso-2,6-Diaminoheptanedioate <=> L-Lysine. meso-2,6-Diaminoheptanedioate <=> L-Lysine + CO2 (R00451, EC 4.1.1.20). Catalysed by diaminopimelate decarboxylase: APA07_08630.

Siroheme biosynthesis, glutamyl-tRNA => siroheme (module M00846, partly present):
Step 1: L-Glutamyl-tRNA(Glu) <=> (S)-4-Amino-5-oxopentanoate. Reaction R04109. No gene is listed for this step.
Step 2: (S)-4-Amino-5-oxopentanoate <=> 5-Aminolevulinate. Reaction R02272. No gene is listed for this step.
Step 3: 5-Aminolevulinate <=> Porphobilinogen. Reaction R00036 (APA07_19380), as in step 4 of module M00121.
Step 4: Porphobilinogen <=> Hydroxymethylbilane. Reaction R00084 (APA07_07970), as in step 5 of module M00121.
Step 5: Hydroxymethylbilane <=> Uroporphyrinogen III. Reaction R03165 (APA07_07980), as in step 6 of module M00121.
Step 6: Uroporphyrinogen III <=> Precorrin 2. 2 S-Adenosyl-L-methionine + Uroporphyrinogen III <=> 2 S-Adenosyl-L-homocysteine + Precorrin 2 (R03194, EC 2.1.1.107). Catalysed by uroporphyrin-III C-methyltransferase / precorrin-2 dehydrogenase / sirohydrochlorin ferrochelatase: APA07_21940.
Step 7: Precorrin 2 <=> Sirohydrochlorin. Precorrin 2 + NAD+ <=> Sirohydrochlorin + NADH + H+ (R03947, EC 1.3.1.76). Catalysed by uroporphyrin-III C-methyltransferase / precorrin-2 dehydrogenase / sirohydrochlorin ferrochelatase: APA07_21940.
Step 8: Sirohydrochlorin <=> Siroheme. Siroheme + 2 H+ <=> Fe2+ + Sirohydrochlorin (R02864, EC 4.99.1.4). Catalysed by uroporphyrin-III C-methyltransferase / precorrin-2 dehydrogenase / sirohydrochlorin ferrochelatase: APA07_21940.

Ubiquinone biosynthesis, prokaryotes, chorismate (+ polyprenyl-PP) => ubiquinol (module M00117, partly present):
Step 1: Chorismate <=> 4-Hydroxybenzoate. Reaction R01302. No gene is listed for this step.
Step 2: 4-Hydroxybenzoate + all-trans-Polyprenyl diphosphate <=> 4-Hydroxy-3-polyprenylbenzoate. all-trans-Polyprenyl diphosphate + 4-Hydroxybenzoate <=> 4-Hydroxy-3-polyprenylbenzoate + Diphosphate (R05000, EC 2.5.1.39). Catalysed by 4-hydroxybenzoate polyprenyltransferase: APA07_17250.
Step 3: 4-Hydroxy-3-polyprenylbenzoate <=> 2-Polyprenylphenol. Reaction R04985. No gene is listed for this step.
Step 4: 2-Polyprenylphenol <=> 2-Polyprenyl-6-hydroxyphenol. Reaction R08768. No gene is listed for this step.
Step 5: 2-Polyprenyl-6-hydroxyphenol <=> 2-Polyprenyl-6-methoxyphenol. 2-Polyprenyl-6-hydroxyphenol + S-Adenosyl-L-methionine <=> 2-Polyprenyl-6-methoxyphenol + S-Adenosyl-L-homocysteine (R08769, EC 2.1.1.222). Catalysed by 2-polyprenyl-6-hydroxyphenyl methylase / 3-demethylubiquinone-9 3-methyltransferase: APA07_11260.
Step 6: 2-Polyprenyl-6-methoxyphenol <=> 2-Methoxy-6-all-trans-polyprenyl-1,4-benzoquinol. 2-Polyprenyl-6-methoxyphenol + Oxygen <=> 2-Methoxy-6-all-trans-polyprenyl-1,4-benzoquinol + H2O (R12658, EC 1.14.13.-). Catalysed by 2-octaprenyl-6-methoxyphenol hydroxylase: ubiHF (APA07_17730).
Step 7: 2-Methoxy-6-all-trans-polyprenyl-1,4-benzoquinol <=> 5-Methoxy-2-methyl-3-(all-trans-polyprenyl)benzene-1,4-diol. S-Adenosyl-L-methionine + 2-Methoxy-6-all-trans-polyprenyl-1,4-benzoquinol <=> S-Adenosyl-L-homocysteine + 5-Methoxy-2-methyl-3-(all-trans-polyprenyl)benzene-1,4-diol (R09737, EC 2.1.1.201). Catalysed by demethylmenaquinone methyltransferase / 2-methoxy-6-polyprenyl-1,4-benzoquinol methylase: APA07_12350.
Step 8: 5-Methoxy-2-methyl-3-(all-trans-polyprenyl)benzene-1,4-diol <=> 3-Demethylubiquinol. Reaction R12067. No gene is listed for this step.
Step 9: 3-Demethylubiquinol <=> Ubiquinol. S-Adenosyl-L-methionine + 3-Demethylubiquinol <=> S-Adenosyl-L-homocysteine + Ubiquinol (R12657, EC 2.1.1.64). Catalysed by 2-polyprenyl-6-hydroxyphenyl methylase / 3-demethylubiquinone-9 3-methyltransferase: APA07_11260.

Trehalose biosynthesis, D-glucose-1P => trehalose (module M00565, partly present):
Step 1: D-Glucose 1-phosphate <=> ADP-glucose. Reaction R00948. No gene is listed for this step.
Step 2: ADP-glucose <=> Amylose. ADP-glucose + Amylose <=> ADP + Amylose (R02421, EC 2.4.1.21). Catalysed by starch synthase: APA07_20820.
Step 3: Amylose <=> Starch (R02110, EC 2.4.1.18). Catalysed by 1,4-alpha-glucan branching enzyme: APA07_20810.
Step 4: Starch <=> Maltodextrin. Starch + n H2O <=> (n+1) Maltodextrin (R11261, EC 3.2.1.68). Catalysed by isoamylase: glgX (APA07_20830).
Step 5: Maltodextrin <=> 1-alpha-D-[(1->4)-alpha-D-Glucosyl](n-1)-alpha-D-glucopyranoside (R01824, EC 5.4.99.15). Catalysed by (1->4)-alpha-D-glucan 1-alpha-D-glucosylmutase: APA07_20790.
Step 6: 1-alpha-D-[(1->4)-alpha-D-Glucosyl](n-1)-alpha-D-glucopyranoside <=> alpha,alpha-Trehalose. 1-alpha-D-[(1->4)-alpha-D-Glucosyl](n-1)-alpha-D-glucopyranoside + H2O <=> alpha,alpha-Trehalose + Maltodextrin (R11256, EC 3.2.1.141). Catalysed by maltooligosyltrehalose trehalohydrolase: APA07_20800.

Ornithine-ammonia cycle (module M00978, partly present):
Step 1: Ammonia <=> L-Glutamine. ATP + L-Glutamate + Ammonia <=> ADP + Orthophosphate + L-Glutamine (R00253, EC 6.3.1.2). Catalysed by glutamine synthetase: APA07_06310.
Step 2: L-Glutamine <=> Carbamoyl phosphate. 2 ATP + L-Glutamine + HCO3- + H2O <=> 2 ADP + Orthophosphate + L-Glutamate + Carbamoyl phosphate (R00575, EC 6.3.5.5). Catalysed by carbamoyl-phosphate synthase large subunit: APA07_09870; carbamoyl-phosphate synthase small subunit: APA07_09880.
Step 3: Carbamoyl phosphate <=> L-Citrulline. Carbamoyl phosphate + L-Ornithine <=> Orthophosphate + L-Citrulline (R01398, EC 2.1.3.3). Catalysed by ornithine carbamoyltransferase: APA07_07290.
Step 4: L-Citrulline <=> N-(L-Arginino)succinate. ATP + L-Citrulline + L-Aspartate <=> AMP + Diphosphate + N-(L-Arginino)succinate (R01954, EC 6.3.4.5). Catalysed by argininosuccinate synthase: APA07_14980.
Step 5: N-(L-Arginino)succinate <=> L-Arginine. N-(L-Arginino)succinate <=> Fumarate + L-Arginine (R01086, EC 4.3.2.1). Catalysed by argininosuccinate lyase: APA07_08650.
Step 6: L-Arginine <=> CO2 + Ammonia. Reaction R13308. No gene is listed for this step.

Pantothenate biosynthesis, valine/L-aspartate => pantothenate (module M00119, partly present):
Step 1: L-Valine <=> 3-Methyl-2-oxobutanoic acid. Reaction R01214 (APA07_19460, APA07_21420), as in step 5 of module M00019.
Step 2: 3-Methyl-2-oxobutanoic acid <=> 2-Dehydropantoate. 5,10-Methylenetetrahydrofolate + 3-Methyl-2-oxobutanoic acid + H2O <=> Tetrahydrofolate + 2-Dehydropantoate (R01226, EC 2.1.2.11). Catalysed by 3-methyl-2-oxobutanoate hydroxymethyltransferase: APA07_08560.
Step 3: 2-Dehydropantoate <=> (R)-Pantoate. (R)-Pantoate + NADP+ <=> 2-Dehydropantoate + NADPH + H+ (R02472, EC 1.1.1.169). Catalysed by 2-dehydropantoate 2-reductase: apbA (APA07_12730), apbA (APA07_22010).
Step 4: New starting compound: L-Aspartate <=> beta-Alanine. Reaction R00489. No gene is listed for this step.
Step 5: (R)-Pantoate + beta-Alanine <=> Pantothenate. ATP + (R)-Pantoate + beta-Alanine <=> AMP + Diphosphate + Pantothenate (R02473, EC 6.3.2.1). Catalysed by pantoate--beta-alanine ligase: APA07_19480.

Phenylalanine biosynthesis, chorismate => phenylpyruvate => phenylalanine (module M00024, partly present):
Step 1: Chorismate <=> Prephenate (R01715, EC 5.4.99.5). Catalysed by chorismate mutase: APA07_10690.
Step 2: Prephenate <=> Phenylpyruvate. Prephenate <=> Phenylpyruvate + H2O + CO2 (R01373, EC 4.2.1.51). Catalysed by prephenate dehydratase: APA07_11870.
Step 3: Phenylpyruvate <=> L-Phenylalanine. L-Phenylalanine + 2-Oxoglutarate <=> Phenylpyruvate + L-Glutamate (R00694, EC 2.6.1.1, 2.6.1.9). Catalysed by aspartate aminotransferase: APA07_19530, APA07_19540, APA07_20750; histidinol-phosphate aminotransferase: APA07_23090.

C10-C20 isoprenoid biosynthesis, bacteria (module M00364, partly present):
Step 1: Dimethylallyl diphosphate + Isopentenyl diphosphate <=> Geranyl diphosphate. Dimethylallyl diphosphate + Isopentenyl diphosphate <=> Diphosphate + Geranyl diphosphate (R01658, EC 2.5.1.1). Catalysed by farnesyl diphosphate synthase: APA07_14930.
Step 2: Geranyl diphosphate + Isopentenyl diphosphate <=> trans,trans-Farnesyl diphosphate. Geranyl diphosphate + Isopentenyl diphosphate <=> Diphosphate + trans,trans-Farnesyl diphosphate (R02003, EC 2.5.1.10). Catalysed by farnesyl diphosphate synthase: APA07_14930.
Step 3: trans,trans-Farnesyl diphosphate + Isopentenyl diphosphate <=> Geranylgeranyl diphosphate. Reaction R02061. No gene is listed for this step.

Further reactions:
* Geranylgeranyl diphosphate <=> Prephytoene diphosphate. 2 Geranylgeranyl diphosphate <=> Diphosphate + Prephytoene diphosphate (R02065, EC 2.5.1.32). Catalysed by 15-cis-phytoene synthase: APA07_17430.
* Prephytoene diphosphate <=> 15-cis-Phytoene. Prephytoene diphosphate <=> Diphosphate + 15-cis-Phytoene (R04218, EC 2.5.1.32). Catalysed by 15-cis-phytoene synthase: APA07_17430.
* 2-Phosphoglycolate <=> Glycolate. 2-Phosphoglycolate + H2O <=> Glycolate + Orthophosphate (R01334, EC 3.1.3.18). Catalysed by phosphoglycolate phosphatase: APA07_16140.
* Hydrogen peroxide <=> Oxygen. 2 Hydrogen peroxide <=> Oxygen + 2 H2O (R00009, EC 1.11.1.6). Catalysed by catalase: APA07_13180.
* Glycine <=> L-Serine. 5,10-Methylenetetrahydrofolate + Glycine + H2O <=> Tetrahydrofolate + L-Serine (R00945, EC 2.1.2.1). Catalysed by glycine hydroxymethyltransferase: APA07_19360.
* Glycine <=> Ammonia. Glycine + Tetrahydrofolate + NAD+ <=> 5,10-Methylenetetrahydrofolate + Ammonia + CO2 + NADH + H+ (R01221, EC 1.4.1.27). Catalysed by glycine cleavage system P protein (glycine dehydrogenase): APA07_24220; dihydrolipoyl dehydrogenase: APA07_07680, APA07_12150; glycine cleavage system T protein (aminomethyltransferase): APA07_24240; glycine cleavage system H protein: APA07_24230.
* Demethylmenaquinol <=> Menaquinol. Demethylmenaquinol + S-Adenosyl-L-methionine <=> Menaquinol + S-Adenosyl-L-homocysteine (R09736, EC 2.1.1.163). Catalysed by demethylmenaquinone methyltransferase / 2-methoxy-6-polyprenyl-1,4-benzoquinol methylase: APA07_12350.
* D-Fructose 6-phosphate <=> D-Mannose 6-phosphate. D-Mannose 6-phosphate <=> D-Fructose 6-phosphate (R00772, EC 5.3.1.8). Catalysed by mannose-1-phosphate guanylyltransferase / mannose-6-phosphate isomerase: APA07_18380.
* D-Mannose 6-phosphate <=> D-Mannose 1-phosphate (R01818, EC 5.4.2.8). Catalysed by phosphomannomutase: APA07_11180.
* D-Mannose 1-phosphate <=> GDP-mannose. GTP + D-Mannose 1-phosphate <=> Diphosphate + GDP-mannose (R00885, EC 2.7.7.13). Catalysed by mannose-1-phosphate guanylyltransferase / mannose-6-phosphate isomerase: APA07_18380.
* Glycine <=> 5-Aminolevulinate. Succinyl-CoA + Glycine <=> 5-Aminolevulinate + CoA + CO2 (R00830, EC 2.3.1.37). Catalysed by 5-aminolevulinate synthase: APA07_00410.
* Anthraniloyl-CoA <=> 2-Methylquinolin-4-ol. Anthraniloyl-CoA + 2 Malonyl-CoA <=> 2-Methylquinolin-4-ol + 3 CO2 + 3 CoA (R12049, EC 2.3.1.-). Catalysed by acyl carrier protein: APA07_11740, APA07_16050.
* Indoleglycerol phosphate <=> Indole. Indoleglycerol phosphate <=> Indole + D-Glyceraldehyde 3-phosphate (R02340, EC 4.2.1.20). Catalysed by tryptophan synthase alpha chain: APA07_03120; tryptophan synthase beta chain: APA07_03110.
* L-Methionine <=> S-Adenosyl-L-methionine. Orthophosphate + Diphosphate + S-Adenosyl-L-methionine <=> ATP + L-Methionine + H2O (R00177, EC 2.5.1.6). Catalysed by S-adenosylmethionine synthetase: APA07_02930.
* L-Tryptophan <=> Tryptamine. L-Tryptophan <=> Tryptamine + CO2 (R00685, EC 4.1.1.105, 4.1.1.28). Catalysed by aromatic-L-amino-acid/L-tryptophan decarboxylase: APA07_11090.
* Acetyl-CoA + Oxaloacetate <=> Citrate. Citrate + CoA <=> Acetyl-CoA + H2O + Oxaloacetate (R00351, EC 2.3.3.1, 2.3.3.5). Catalysed by citrate synthase: APA07_10670; 2-methylcitrate synthase: APA07_03600.
* Citrate <=> cis-Aconitate. Citrate <=> cis-Aconitate + H2O (R01325, EC 4.2.1.3). Catalysed by aconitate hydratase: APA07_25120.
* cis-Aconitate <=> Isocitrate. Isocitrate <=> cis-Aconitate + H2O (R01900, EC 4.2.1.3). Catalysed by aconitate hydratase: APA07_25120.
* L-Arogenate <=> L-Tyrosine. L-Arogenate + NAD+ <=> L-Tyrosine + CO2 + NADH + H+ (R00732, EC 1.3.1.43). Catalysed by cyclohexadieny/prephenate dehydrogenase: APA07_02020.
* L-Arogenate <=> L-Phenylalanine. L-Arogenate <=> L-Phenylalanine + H2O + CO2 (R00691, EC 4.2.1.51). Catalysed by prephenate dehydratase: APA07_11870.
* L-Glutamate + L-Cysteine => gamma-L-Glutamyl-L-cysteine. ATP + L-Glutamate + L-Cysteine <=> ADP + Orthophosphate + gamma-L-Glutamyl-L-cysteine (R00894, EC 6.3.2.2). Catalysed by glutamate---cysteine ligase: APA07_17270.
* trans,trans-Farnesyl diphosphate <=> di-trans,poly-cis-Undecaprenyl diphosphate. trans,trans-Farnesyl diphosphate + 8 Isopentenyl diphosphate <=> di-trans,poly-cis-Undecaprenyl diphosphate + 8 Diphosphate (R06447, EC 2.5.1.31). Catalysed by undecaprenyl diphosphate synthase: APA07_06520.
* trans,trans-Farnesyl diphosphate <=> all-trans-Octaprenyl diphosphate. trans,trans-Farnesyl diphosphate + 5 Isopentenyl diphosphate <=> all-trans-Octaprenyl diphosphate + 5 Diphosphate (R09248, EC 2.5.1.90). Catalysed by octaprenyl-diphosphate synthase: APA07_10630.
